One subsystem of EMBL GEMs Bosea thiooxidans DSM 9653, a genome-scale metabolic model of Bosea thiooxidans DSM 9653: 7 reactions and 6 genes.
The model file names no subsystems; reactions are grouped by the subsystem or pathway that their identifiers have in BiGG, VMH, KEGG or MetaCyc, so a group may be only a fragment of its pathway.

1. 3  nucleotidase  3  AMP, EC 3.1.3.6
   H2O + 3'-AMP -> Adenosine + Phosphate  (cytosol)
   Genes: WP_055726224.1

2. 3  nucleotidase  3  UMP, EC 3.1.3.6
   H2O + 3'-UMP -> Phosphate + Uridine  (cytosol)
   Genes: WP_055726224.1

3. 3  nucleotidase  3  cMP, EC 3.1.3.6
   H2O + 3'-cmp -> Cytidine + Phosphate  (cytosol)
   Genes: WP_055726224.1

4. 3  nucleotidase  guanosine 3  phosphate, EC 3.1.3.6
   H2O + 3'-GMP -> Guanosine + Phosphate  (cytosol)
   Genes: WP_055726224.1

5. Phosphoribosylformylglycinamidine synthase, EC 6.3.5.3
   ATP + N2-Formyl-N1-(5-phospho-D-ribosyl)glycinamide + L-Glutamine + H2O -> ADP + 2-(Formamido)-N1-(5-phospho-D-ribosyl)acetamidine + L-Glutamate + 2 H+ + Phosphate  (cytosol)
   Genes: WP_055730700.1 and WP_055730701.1 and WP_079591518.1

6. Phosphoribosylaminoimidazole synthetase, EC 6.3.3.1
   ATP + 2-(Formamido)-N1-(5-phospho-D-ribosyl)acetamidine -> ADP + 5-amino-1-(5-phospho-D-ribosyl)imidazole + H+ + Phosphate  (cytosol)
   Genes: WP_055729355.1

7. Uricase, EC 1.7.3.3
   2 H2O + O2 + Urate -> Allantoin + CO2 + Hydrogen peroxide  (cytosol)
   Genes: WP_055728942.1

Subsystem: Nucleotides and nucleic acids